Glyoxylate Metabolism in Achromobacter xylosoxidans
Subsystem of Achromobacter xylosoxidans GCA_001051055.1 (cristalzucsd/Achromobacter_xylosoxidans), a genome-scale metabolic model of Achromobacter xylosoxidans. It holds 5 reactions and 5 genes.
The model file names no subsystems; reactions are grouped by the subsystem or pathway that their identifiers have in BiGG, VMH, KEGG or MetaCyc, so a group may be only a fragment of its pathway.

1. Glycerate kinase (GLYCK), EC 2.7.1.31
   ATP + (R)-Glycerate -> H+ + 3-Phospho-D-glycerate + ADP  (cytoplasm)
   Genes: G_AKP88404__46__1 [AKP88404.1]

2. Dehydroglycine Hydratase (DHGLYH)
   H+ + Dehydroglycine + H2O -> Glyoxylate + Ammonium  (cytoplasm)
   Genes: G_AKP88322__46__1 [AKP88322.1]

3. Glyoxalate carboligase (GLXCL), EC 4.1.1.47
   H+ + 2 Glyoxylate -> 2-Hydroxy-3-oxopropanoate + CO2  (cytoplasm)
   Genes: G_AKP87611__46__1 [AKP87611.1]

4. Glycolate dehydrogenase (NAD) (GLYCLTDx), EC 1.1.1.79, 1.1.1.26, 1.1.1.29
   H+ + Glyoxylate + Nicotinamide adenine dinucleotide - reduced -> Glycolate + Nicotinamide adenine dinucleotide  (cytoplasm)
   Genes: G_AKP90109__46__1 [AKP90109.1] or G_AKP88308__46__1 [AKP88308.1]

5. Glycolate dehydrogenase (NADP) (GLYCLTDy), EC 1.1.1.79
   H+ + Glyoxylate + Nicotinamide adenine dinucleotide phosphate - reduced -> Glycolate + Nicotinamide adenine dinucleotide phosphate  (cytoplasm)
   Genes: G_AKP90109__46__1 [AKP90109.1] or G_AKP88308__46__1 [AKP88308.1]